L-alanine biosynthesis I in an organism or community that the file does not name
Subsystem of GCA_003269275.1 (dienerlab/2026_strain_course), a genome-scale metabolic model of an organism or community that the file does not name. It holds 3 reactions.

1. L-Leucine:2-oxoglutarate aminotransferase (rxn00806_c0), EC 2.6.1.42
   2-Oxoglutarate + L-Leucine <=> L-Glutamate + 4MOP  (cytosol)

2. L-Valine:2-oxoglutarate aminotransferase (rxn00903_c0), EC 2.6.1.42
   2-Oxoglutarate + L-Valine <=> L-Glutamate + 3-Methyl-2-oxobutanoate  (cytosol)

3. L-Isoleucine:2-oxoglutarate aminotransferase (rxn01575_c0), EC 2.6.1.42
   2-Oxoglutarate + L-Isoleucine <=> L-Glutamate + 3MOP  (cytosol)